SRR22360819_bin.13 (ParkinsonLab/Chicken_microbiome): formaldehyde assimilation II (assimilatory RuMP Cycle)
Organism: an organism or community that the file does not name
33 reactions and 4 genes.

- ATP + D-fructose-6-phosphate => H+ + ADP + D-fructose-1,6-bisphosphate in the cytosol. ATP:D-fructose-6-phosphate 1-phosphotransferase (EC 2.7.1.11), encoded by k141_131576_9498_8443.
- D-fructose-1,6-bisphosphate <=> Glyceraldehyde3-phosphate + Glycerone-phosphate in the cytosol. D-fructose-1,6-bisphosphate D-glyceraldehyde-3-phosphate-lyase (glycerone-phosphate-forming) (EC 4.1.2.13, 4.1.2.7), no gene assigned.
- Sedoheptulose 1,7-bisphosphate <=> Glycerone-phosphate + D-Erythrose4-phosphate in the cytosol. Sedoheptulose 1,7-bisphosphate D-glyceraldehyde-3-phosphate-lyase (EC 4.1.2.13, 4.1.2.7), no gene assigned.
- D-fructose-1-phosphate <=> Glycerone-phosphate + D-Glyceraldehyde in the cytosol. D-Fructose 1-phosphate D-glyceraldehyde-3-phosphate-lyase (EC 4.1.2.13, 4.1.2.7), no gene assigned.
- 1,6-di-O-phosphonato-beta-D-fructofuranose <=> Glyceraldehyde3-phosphate + Glycerone-phosphate in the cytosol. beta-D-fructose-1,6-bisphosphate D-glyceraldehyde-3-phosphate-lyase (glycerone-phosphate-forming) (EC 4.1.2.13, 4.1.2.7), no gene assigned.
- D-fructose-6-phosphate + Glyceraldehyde3-phosphate <=> D-Xylulose5-phosphate + D-Erythrose4-phosphate in the cytosol. D-Fructose 6-phosphate:D-glyceraldehyde-3-phosphate glycolaldehyde transferase (EC 2.2.1.1), encoded by k141_133631_1817_3.
- D-Ribulose5-phosphate <=> D-Xylulose5-phosphate in the cytosol. D-Ribulose-5-phosphate 3-epimerase (EC 5.1.3.1), encoded by k141_125321_2012_1383.
- Glyceraldehyde3-phosphate + Sedoheptulose7-phosphate <=> ribose-5-phosphate + D-Xylulose5-phosphate in the cytosol. Sedoheptulose-7-phosphate:D-glyceraldehyde-3-phosphate glycolaldehyde transferase (EC 2.2.1.1), encoded by k141_133631_1817_3.
- ribose-5-phosphate <=> D-Ribulose5-phosphate in the cytosol. D-ribose-5-phosphate aldose-ketose-isomerase (EC 5.3.1.6), no gene assigned.
- alpha-D-Ribose 5-phosphate <=> D-Ribulose5-phosphate in the cytosol. D-ribose-5-phosphate aldose-ketose-isomerase (EC 5.3.1.6), no gene assigned.
- ribose-5-phosphate + Aminofructose 6-phosphate <=> Sedoheptulose7-phosphate + Iminoerythrose 4-phosphate in the cytosol. sedoheptulose-7-phosphate:D-glyceraldehyde-3-phosphate glycolaldehydetransferase (EC 2.2.1.1), encoded by k141_133631_1817_3.
- ATP + Sedoheptulose7-phosphate => H+ + ADP + Sedoheptulose 1,7-bisphosphate in the cytosol. ATP:Sedoheptulose 7-phosphate 1-phosphotransferase (EC 2.7.1.11), encoded by k141_131576_9498_8443.
- CTP + Sedoheptulose7-phosphate => H+ + CDP + Sedoheptulose 1,7-bisphosphate in the cytosol. CTP:Sedoheptulose 7-phosphate 1-phosphotransferase (EC 2.7.1.11), encoded by k141_131576_9498_8443.
- UTP + Sedoheptulose7-phosphate => H+ + UDP + Sedoheptulose 1,7-bisphosphate in the cytosol. UTP:Sedoheptulose 7-phosphate 1-phosphotransferase (EC 2.7.1.11), encoded by k141_131576_9498_8443.
- ITP + Sedoheptulose7-phosphate => H+ + IDP + Sedoheptulose 1,7-bisphosphate in the cytosol. ITP:Sedoheptulose 7-phosphate 1-phosphotransferase (EC 2.7.1.11), encoded by k141_131576_9498_8443.
- TPP + Sedoheptulose7-phosphate <=> ribose-5-phosphate + 2-(1,2-Dihydroxyethyl)-TPP in the cytosol. D-Sedoheptulose-7-phosphate:thiamin diphosphate glycolaldehydetransferase (EC 2.2.1.1), encoded by k141_133631_1817_3.
- TPP + D-Xylulose5-phosphate <=> Glyceraldehyde3-phosphate + 2-(1,2-Dihydroxyethyl)-TPP in the cytosol. D-xylulose-5-phosphate:thiamin diphosphate glycolaldehydetransferase (EC 2.2.1.1), encoded by k141_133631_1817_3.
- Glyceraldehyde3-phosphate + Sedoheptulose7-phosphate <=> D-Xylulose5-phosphate + alpha-D-Ribose 5-phosphate in the cytosol. Sedoheptulose-7-phosphate:D-glyceraldehyde-3-phosphate glycolaldehyde transferase (EC 2.2.1.1), encoded by k141_133631_1817_3.
- Glyceraldehyde3-phosphate + 6-O-phosphonato-beta-D-fructofuranose <=> D-Xylulose5-phosphate + D-Erythrose4-phosphate in the cytosol. beta-D-Fructose 6-phosphate:D-glyceraldehyde-3-phosphate glycolaldehyde transferase (EC 2.2.1.1), encoded by k141_133631_1817_3.
- Aminofructose 6-phosphate + alpha-D-Ribose 5-phosphate <=> Sedoheptulose7-phosphate + Iminoerythrose 4-phosphate in the cytosol. sedoheptulose-7-phosphate:D-glyceraldehyde-3-phosphate glycolaldehydetransferase (EC 2.2.1.1), encoded by k141_133631_1817_3.
- TPP + Sedoheptulose7-phosphate <=> 2-(1,2-Dihydroxyethyl)-TPP + alpha-D-Ribose 5-phosphate in the cytosol. D-Sedoheptulose-7-phosphate:thiamin diphosphate glycolaldehydetransferase (EC 2.2.1.1), encoded by k141_133631_1817_3.
- CTP + D-fructose-6-phosphate => H+ + D-fructose-1,6-bisphosphate + CDP in the cytosol. CTP:D-fructose-6-phosphate 1-phosphotransferase (EC 2.7.1.11), encoded by k141_131576_9498_8443.
- UTP + D-fructose-6-phosphate => H+ + D-fructose-1,6-bisphosphate + UDP in the cytosol. UTP:D-fructose-6-phosphate 1-phosphotransferase (EC 2.7.1.11), encoded by k141_131576_9498_8443.
- D-fructose-6-phosphate + ITP => H+ + D-fructose-1,6-bisphosphate + IDP in the cytosol. ITP:D-fructose-6-phosphate 1-phosphotransferase (EC 2.7.1.11), encoded by k141_131576_9498_8443.
- ATP + D-Tagatose 6-phosphate => H+ + ADP + D-Tagatose 1,6-biphosphate in the cytosol. ATP:D-tagatose-6-phosphate 1-phosphotransferase (EC 2.7.1.11), encoded by k141_131576_9498_8443 or k141_38642_5016_4132.
- CTP + D-Tagatose 6-phosphate => H+ + CDP + D-Tagatose 1,6-biphosphate in the cytosol. CTP:D-Tagatose 6-phosphate 1-phosphotransferase (EC 2.7.1.11), encoded by k141_131576_9498_8443.
- UTP + D-Tagatose 6-phosphate => H+ + UDP + D-Tagatose 1,6-biphosphate in the cytosol. UTP:D-Tagatose 6-phosphate 1-phosphotransferase (EC 2.7.1.11), encoded by k141_131576_9498_8443.
- ITP + D-Tagatose 6-phosphate => H+ + IDP + D-Tagatose 1,6-biphosphate in the cytosol. ITP:D-Tagatose 6-phosphate 1-phosphotransferase (EC 2.7.1.11), encoded by k141_131576_9498_8443.
- CTP + 6-O-phosphonato-beta-D-fructofuranose => H+ + CDP + 1,6-di-O-phosphonato-beta-D-fructofuranose in the cytosol. CTP:D-fructose-6-phosphate 1-phosphotransferase (EC 2.7.1.11), encoded by k141_131576_9498_8443.
- UTP + 6-O-phosphonato-beta-D-fructofuranose => H+ + UDP + 1,6-di-O-phosphonato-beta-D-fructofuranose in the cytosol. UTP:D-fructose-6-phosphate 1-phosphotransferase (EC 2.7.1.11), encoded by k141_131576_9498_8443.
- ITP + 6-O-phosphonato-beta-D-fructofuranose => H+ + IDP + 1,6-di-O-phosphonato-beta-D-fructofuranose in the cytosol. ITP:D-fructose-6-phosphate 1-phosphotransferase (EC 2.7.1.11), encoded by k141_131576_9498_8443.
- ATP + 6-O-phosphonato-beta-D-fructofuranose => H+ + ADP + 1,6-di-O-phosphonato-beta-D-fructofuranose in the cytosol. ATP:D-fructose-6-phosphate 1-phosphotransferase (EC 2.7.1.11), encoded by k141_131576_9498_8443.
- L-ribulose-5-phosphate <=> L-Xylulose 5-phosphate in the cytosol. Ribulose Phosphate 3 Epimerase (EC 5.1.3.1), encoded by k141_125321_2012_1383.

Genes: k141_131576_9498_8443, k141_133631_1817_3, k141_125321_2012_1383, k141_38642_5016_4132